One subsystem of Lactobacillus helveticus DPC 4571 (Tjmoutinho/Lactobacillus), a genome-scale metabolic model of Lactobacillus helveticus DPC 4571: 4 reactions and 3 genes.
The model file names no subsystems; reactions are grouped by the subsystem or pathway that their identifiers have in BiGG, VMH, KEGG or MetaCyc, so a group may be only a fragment of its pathway.

- H2O + H+ + Cyromazine <=> NH3 + N-Cyclopropylammeline in the cytosol. rxn04779 (EC 3.5.4.-), encoded by 405566_._6_._peg_._236.
- H2O + H+ + N-Cyclopropylammeline <=> NH3 + N-Cyclopropylammelide in the cytosol. rxn04780 (EC 3.5.4.-), encoded by 405566_._6_._peg_._236.
- H2O + H+ + N-Cyclopropylammelide <=> Cyanuric acid + Cyclopropylamine in the cytosol. rxn04781 (EC 3.5.4.-), encoded by 405566_._6_._peg_._236.
- H2O + Biuret <=> NH3 + Allophanate in the cytosol. biuret amidohydrolase (EC 3.5.1.84), encoded by 405566_._6_._peg_._74 or 405566_._6_._peg_._921.

Genes: 405566_._6_._peg_._236, 405566_._6_._peg_._74, 405566_._6_._peg_._921

Subsystem: Atrazine degradation